One subsystem of AGORA2 Escherichia coli KTE79, a genome-scale metabolic model of Escherichia coli KTE79, version 2.01: 15 reactions and 23 genes.

1. galactose-6-phosphate isomerase, EC 5.3.1.26
   6-Phospho-D-galactose <-> D-Tagatose 6-phosphate  (cytosol)
   Genes: WP_001589674.1 or A1UU_RS12320

2. Galactitol-1-phosphate dehydrogenase, EC 1.1.1.251
   Galactitol 1-phosphate + NAD+ <-> H+ + NADH + D-Tagatose 6-phosphate  (cytosol)
   Genes: (WP_001578608.1 or A1UU_RS02500) or (WP_001578608.1 or A1UU_RS02500)

3. galactonate dehydratase, EC 4.2.1.6
   D-Galactonate -> 2-Dehydro-3-deoxy-D-galactonate + H2O  (cytosol)
   Genes: A1UU_RS16255 or A1UU_RS16255

4. 2-dehydro-3-deoxygalactonokinase, EC 2.7.1.58
   2-Dehydro-3-deoxy-D-galactonate + ATP -> 2-Dehydro-3-deoxy-D-galactonate 6-phosphate + ADP + H+  (cytosol)
   Genes: A1UU_RS16245

5. 2-dehydro-3-deoxy-6-phosphogalactonate aldolase, EC 4.1.2.21
   2-Dehydro-3-deoxy-D-galactonate 6-phosphate <-> Glyceraldehyde 3-phosphate + Pyruvate  (cytosol)
   Genes: A1UU_RS16250 or A1UU_RS19525

6. Tagatose-bisphosphate aldolase, EC 4.1.2.40
   D-Tagatose 1,6-biphosphate <-> Dihydroxyacetone phosphate + Glyceraldehyde 3-phosphate  (cytosol)
   Genes: A1UU_RS07640 or A1UU_RS19140

7. galactitol-1-phosphate:NAD+ oxidoreductase
   Galactitol 1-phosphate + NAD+ <-> L-Tagatose 6-phosphate + NADH  (cytosol)
   Genes: A1UU_RS02500 or WP_001578608.1

8. 3-Ketolactose galactohydrolase
   3-Ketolactose + H2O <-> 3-Keto-beta-D-galactose + beta D-glucose  (cytosol)
   Genes: WP_001589783.1 or A1UU_RS10830

9. b-galactosidase, EC 3.2.1.23
   H2O + Lactose -> D-Galactose + D-glucose  (cytosol)
   Genes: (A1UU_RS10830 or WP_001589783.1) or (A1UU_RS10830 or WP_001589783.1)

10. Galactokinase, EC 2.7.1.6
   ATP + D-Galactose -> ADP + D-galactopyranose 1-phosphate + H+  (cytosol)
   Genes: A1UU_RS08990 or WP_000053427.1

11. Galactose-1-Phosphate Uridylyltransferase, EC 2.7.7.10, 2.7.7.64
   D-galactopyranose 1-phosphate + H+ + UTP <-> Diphosphate + UDP-D-galactose(2-)  (cytosol)
   Genes: WP_000191508.1 or A1UU_RS08985

12. UDPglucose 4-Epimerase, EC 5.1.3.2
   UDPglucose <-> UDP-D-galactose(2-)  (cytosol)
   Genes: WP_001265443.1 or A1UU_RS08980

13. UDPglucose-Hexose-1-Phosphate Uridylyltransferase, EC 2.7.7.12
   D-galactopyranose 1-phosphate + UDPglucose <-> D-Glucose 1-phosphate + UDP-D-galactose(2-)  (cytosol)

14. UTP-Glucose-1-Phosphate Uridylyltransferase, EC 2.7.7.9
   D-Glucose 1-phosphate + H+ + UTP <-> Diphosphate + UDPglucose  (cytosol)
   Genes: A1UU_RS02710 or WP_000718995.1 or WP_001590301.1 or A1UU_RS06490

15. 1,4-Lactone hydroxyacylhydrolase
   1,4-Lactone + H2O <-> 4-Hydroxyacid + H+  (cytosol)
   Genes: WP_000635534.1

Subsystem: Galactose metabolism